Lactobacillus hominis DSM 23910 = CRBIP 24.179 (Tjmoutinho/Lactobacillus): Reactions with no subsystem (part 1 of 2)
Organism: Lactobacillus hominis DSM 23910 = CRBIP 24.179
240 reactions and 176 genes.

- H2O + N-Acyl-L-aspartate ⇌ L-Aspartate + Carboxylic acid in the cytosol. N-Acyl-L-aspartate amidohydrolase (EC 3.5.1.15), encoded by 1423758_._3_._peg_._1728.
- H2O + gly-asp-L ⇌ Glycine + L-Aspartate in the cytosol. aminopeptidase (EC 3.4.13.18), encoded by 1423758_._3_._peg_._594 or 1423758_._3_._peg_._885.
- H2O + Gly-Phe ⇌ Glycine + L-Phenylalanine in the cytosol. Gly-Phe aminopeptidase (EC 3.4.11.2), encoded by 1423758_._3_._peg_._594 or 1423758_._3_._peg_._885.
- H2O + L-alanylglycine ⇌ Glycine + L-Alanine in the cytosol. aminopeptidase (EC 3.4.13.18), encoded by 1423758_._3_._peg_._594 or 1423758_._3_._peg_._885.
- H2O + Gly-Tyr ⇌ Glycine + L-Tyrosine in the cytosol. Gly-Try aminopeptidase (EC 3.4.11.2), encoded by 1423758_._3_._peg_._594 or 1423758_._3_._peg_._885.
- H2O + Gly-Gln ⇌ Glycine + L-Glutamine in the cytosol. aminopeptidase (EC 3.4.13.18), encoded by 1423758_._3_._peg_._594 or 1423758_._3_._peg_._885.
- H2O + Gly-Cys ⇌ Glycine + L-Cysteine in the cytosol. Gly-Cys aminopeptidase (EC 3.4.11.2), encoded by 1423758_._3_._peg_._594 or 1423758_._3_._peg_._885.
- H2O + gly-glu-L ⇌ L-Glutamate + Glycine in the cytosol. methionyl aminopeptidase, encoded by 1423758_._3_._peg_._594 or 1423758_._3_._peg_._885.
- ATP + L-Glutamate + 10-Formyltetrahydrofolate → ADP + Phosphate + H+ + 10-Formyl-THF-L-glutamate in the cytosol. 10-Formyltetrahydrofolate:L-glutamate ligase (ADP-forming) (EC 6.3.2.12, 6.3.2.17), encoded by 1423758_._3_._peg_._349 and 1423758_._3_._peg_._349.
- H2O + ala-L-glu-L ⇌ L-Glutamate + L-Alanine in the cytosol. methionyl aminopeptidase, encoded by 1423758_._3_._peg_._594 or 1423758_._3_._peg_._885.
- ATP + L-Glutamate + H+ ⇌ ADP + L-Glutamyl 1-phosphate in the cytosol. ATP:L-glutamate 1-phosphotransferase (EC 2.7.2.13), encoded by 1423758_._3_._peg_._439.
- 41.2914 ATP + 0.00793966 NAD + 0.00793966 NADP + 0.00793966 CoA + 0.00793966 FAD + 0.00793966 Pyridoxal phosphate + 0.00793966 S-Adenosyl-L-methionine + 0.261005 L-Glutamate + 0.00793966 Heme + 0.00793966 Mn2+ + 0.409331 Glycine + 0.00793966 Zn2+ + 0.267561 L-Alanine + 0.0424026 GTP + 0.323695 L-Lysine + 0.148326 L-Aspartate + 0.00793966 GSH + 0.00793966 Sulfate + 0.193398 L-Arginine + 0.0261242 CTP + 0.261005 L-Glutamine + 0.216753 L-Serine + 0.00793966 TPP + 0.00793966 Cu2+ + 0.113498 L-Methionine + 0.0282247 UTP + 0.00793966 Ca2+ + 0.0544956 L-Tryptophan + 0.176189 L-Phenylalanine + 41.257 H+ + 0.11104 L-Tyrosine + 0.056954 L-Cysteine + 0.00793966 Tetrahydrofolate + 0.00793966 Cl- + 0.34746 L-Leucine + 0.0174301 dATP + 0.00793966 Putrescine + 0.0819482 L-Histidine + 0.161028 L-Proline + 0.148326 L-Asparagine + 0.00793966 Co2+ + 0.307716 L-Valine + 0.186842 L-Threonine + 0.00793966 Calomide + 0.00793966 10-Formyltetrahydrofolate + 0.00793966 K+ + 0.00793966 Riboflavin + 0.00944744 dGTP + 0.00793966 Mg + 0.00793966 Spermidine + 0.270429 L-Isoleucine + 0.00793966 5-Methyltetrahydrofolate + 0.00944744 dCTP + 0.0174301 TTP + 0.00793966 Siroheme + 0.00180606 Bactoprenyl diphosphate + 0.00793966 Fe2+ + 0.00793966 fe3 + 0.00180606 tcam + 0.00793966 ACP + 0.00793966 2-Demethylmenaquinone 8 + 0.00793966 Menaquinone 8 + 0.00858713 phosphatidylethanolamine dioctadecanoyl + 0.00858713 Phosphatidylglycerol dioctadecanoyl + 0.00793966 Ubiquinone-8 + 0.00180606 Peptidoglycan polymer (n subunits) + 0.00180606 glycerol teichoic acid (n=45), linked, unsubstituted + 0.00180606 glycerol teichoic acid (n=45), linked, D-ala substituted + 0.00180606 glycerol teichoic acid (n=45), linked, glucose substituted + 0.00858713 Diisoheptadecanoylphosphatidylethanolamine + 0.00858713 Dianteisoheptadecanoylphosphatidylethanolamine + 0.00858713 Diisoheptadecanoylphosphatidylglycerol + 0.00858713 Dianteisoheptadecanoylphosphatidylglycerol + 0.00180606 Stearoyllipoteichoic acid (n=24), linked, unsubstituted + 0.00180606 Isoheptadecanoyllipoteichoic acid (n=24), linked, unsubstituted + 0.00180606 Anteisoheptadecanoyllipoteichoic acid (n=24), linked, unsubstituted + 0.00180606 Stearoyllipoteichoic acid (n=24), linked, glucose substituted + 0.00180606 Isoheptadecanoyllipoteichoic acid (n=24), linked, glucose substituted + 0.00180606 Anteisoheptadecanoyllipoteichoic acid (n=24), linked, glucose substituted + 0.00180606 Stearoyllipoteichoic acid (n=24), linked, N-acetyl-D-glucosamine + 0.00180606 Isoheptadecanoyllipoteichoic acid (n=24), linked, N-acetyl-D-glucosamine + 0.00180606 Anteisoheptadecanoyllipoteichoic acid (n=24), linked, N-acetyl-D-glucosamine + 0.00180606 Stearoyllipoteichoic acid (n=24), linked, D-alanine substituted + 0.00180606 Isoheptadecanoyllipoteichoic acid (n=24), linked, D-alanine substituted + 0.00180606 Anteisoheptadecanoyllipoteichoic acid (n=24), linked, D-alanine substituted + 0.00858713 Stearoylcardiolipin (B. subtilis) + 0.00858713 Isoheptadecanoylcardiolipin (B. subtilis) + 0.00858713 Anteisoheptadecanoylcardiolipin (B. subtilis) + Protein biosynthesis + DNA replication + RNA transcription → 45.354 H2O + 41.257 ADP + 41.2491 Phosphate + 0.184901 PPi + 0.00793966 Dimethylbenzimidazole + 0.00793966 Cobinamide + Biomass + 0.00793966 apo-ACP + 0.00722423 Peptidoglycan polymer (n-1 subunits) in the cytosol. GramPositiveBiomass auto biomass, no gene assigned.
- Undecaprenyl-diphospho-N-acetylmuramoyl--N-acetylglucosamine-L-ala-D-glu-meso-2-6-diaminopimeloyl-D-ala-D-ala + Peptidoglycan polymer (n-1 subunits) ⇌ Bactoprenyl diphosphate + Peptidoglycan polymer (n subunits) in the cytosol. Peptidoglycan subunit synthesis, encoded by 1423758_._3_._peg_._1044 or 1423758_._3_._peg_._1477 or 1423758_._3_._peg_._1652.
- Prenol-45n teichoic acid-glucose substituted + Peptidoglycan polymer (n-1 subunits) → H+ + Undecaprenylphosphate + glycerol teichoic acid (n=45), linked, glucose substituted in the cytosol. Teichoic acid (glucose substituted) export (EC 3.6.3.40), no gene assigned.
- Prenol-45n teichoic acid-alanine substituted + Peptidoglycan polymer (n-1 subunits) → H+ + Undecaprenylphosphate + glycerol teichoic acid (n=45), linked, D-ala substituted in the cytosol. Teichoic acid (D-alanine substituted) export (EC 3.6.3.40), no gene assigned.
- Prenol-45n teichoic acid + Peptidoglycan polymer (n-1 subunits) → H+ + Undecaprenylphosphate + glycerol teichoic acid (n=45), linked, unsubstituted in the cytosol. Teichoic acid (unsubstituted) export (EC 3.6.3.40), no gene assigned.
- H2O + ala-L-Thr-L ⇌ L-Alanine + L-Threonine in the cytosol. methionyl aminopeptidase, encoded by 1423758_._3_._peg_._594 or 1423758_._3_._peg_._885.
- H2O + Ala-Gln ⇌ L-Alanine + L-Glutamine in the cytosol. aminopeptidase (EC 3.4.13.18), encoded by 1423758_._3_._peg_._594 or 1423758_._3_._peg_._885.
- H2O + ala-L-asp-L ⇌ L-Alanine + L-Aspartate in the cytosol. aminopeptidase (EC 3.4.13.18), encoded by 1423758_._3_._peg_._594 or 1423758_._3_._peg_._885.
- H2O + Ala-His ⇌ L-Alanine + L-Histidine in the cytosol. aminopeptidase (EC 3.4.13.18), encoded by 1423758_._3_._peg_._594 or 1423758_._3_._peg_._885.
- H2O + H+ + met-L-ala-L ⇌ L-Alanine + L-Methionine in the cytosol. methionyl aminopeptidase, encoded by 1423758_._3_._peg_._594 or 1423758_._3_._peg_._885.
- H2O + Gly-Met ⇌ Glycine + L-Methionine in the cytosol. aminopeptidase (EC 3.4.13.18), encoded by 1423758_._3_._peg_._594 or 1423758_._3_._peg_._885.
- H2O + Gly-Leu ⇌ Glycine + L-Leucine in the cytosol. Gly-Leu aminopeptidase (EC 3.4.11.2), encoded by 1423758_._3_._peg_._594 or 1423758_._3_._peg_._885.
- H2O + Glycodeoxycholate ⇌ Glycine + Deoxycholate in the cytosol. Glycodeoxycholate amidohydrolase (EC 3.5.1.24), encoded by 1423758_._3_._peg_._1501 or 1423758_._3_._peg_._1692 or 1423758_._3_._peg_._1895.
- H2O + gly-asn-L ⇌ Glycine + L-Asparagine in the cytosol. methionyl aminopeptidase, encoded by 1423758_._3_._peg_._594 or 1423758_._3_._peg_._885.
- H2O + Taurodeoxycholate ⇌ Taurine + Deoxycholate in the cytosol. Taurodeoxycholate amidohydrolase (EC 3.5.1.24), encoded by 1423758_._3_._peg_._1501 or 1423758_._3_._peg_._1692 or 1423758_._3_._peg_._1895.
- ATP + L-Tyrosine + L-Cysteine + 1-deoxy-D-xylulose5-phosphate → H2O + CO2 + PPi + AMP + L-Alanine + 2 H+ + 4-Methyl-5--2-phosphoethyl-thiazole + 4-Hydroxy-benzylalcohol in the cytosol. thiazole phosphate synthesis, encoded by 1423758_._3_._peg_._322.
- H2O + O-Acylcarnitine ⇌ Carboxylic acid + H+ + Carnitine in the cytosol. O-Acylcarnitine acylhydrolase (EC 3.1.1.28), encoded by 1423758_._3_._peg_._743.
- H2O + Amide ⇌ NH3 + Carboxylic acid in the cytosol. rxn07056 (EC 3.5.1.1, 3.5.1.12, 3.5.1.19), encoded by 1423758_._3_._peg_._1779 or 1423758_._3_._peg_._929.
- 24 CDPglycerol + Diglucosyl-1,2 diisohexadecanoylglycerol ⇌ 24 CMP + 24 H+ + Isohexadecanoyllipoteichoic acid (n=24), linked, unsubstituted in the cytosol. isohexadecanoyl-lipoteichoic acid synthesis (n=24), linked, unsubstituted (EC 2.7.8.12), encoded by 1423758_._3_._peg_._1906.
- 24 ATP + 24 D-Alanine + Isohexadecanoyllipoteichoic acid (n=24), linked, unsubstituted → 24 PPi + 24 AMP + 48 H+ + Isohexadecanoyllipoteichoic acid (n=24), linked, D-alanine substituted in the cytosol. isohexadecanoyl-lipoteichoic acid synthesis (n=24), unlinked, D-alanine substituted, encoded by 1423758_._3_._peg_._1811.
- 24 UDP-glucose + Isohexadecanoyllipoteichoic acid (n=24), linked, unsubstituted ⇌ 24 UDP + Isohexadecanoyllipoteichoic acid (n=24), linked, glucose substituted in the cytosol. isohexadecanoyl-lipoteichoic acid synthesis (n=24), linked, glucose substituted (EC 2.4.1.52), encoded by 1423758_._3_._peg_._1903.
- → DNA replication in the cytosol. DNA replication, encoded by (1423758_._3_._peg_._1745 or 1423758_._3_._peg_._54) and 1423758_._3_._peg_._1021 and 1423758_._3_._peg_._103 and 1423758_._3_._peg_._1421 and 1423758_._3_._peg_._1427 and 1423758_._3_._peg_._1679 and 1423758_._3_._peg_._1680 and 1423758_._3_._peg_._1690 and 1423758_._3_._peg_._1738 and 1423758_._3_._peg_._1739 and 1423758_._3_._peg_._1742 and 1423758_._3_._peg_._1743 and 1423758_._3_._peg_._1894 and 1423758_._3_._peg_._239 and 1423758_._3_._peg_._303 and 1423758_._3_._peg_._871 and 1423758_._3_._peg_._89 and 1423758_._3_._peg_._96 and 1423758_._3_._peg_._97.
- ATP + H+ + ribose-5-phosphate ⇌ ADP + Ribose 1,5-bisphosphate in the cytosol. ATP:D-ribose-5-phosphate 1-phosphotransferase (EC 2.7.1.18), encoded by 1423758_._3_._peg_._382.
- CTP + 1,2-diisohexadecanoyl-sn-glycerol 3-phosphate ⇌ PPi + H+ + CDP-1,2-diisohexadecanoylglycerol in the cytosol. isohexadecanoyl-phosphatidate cytidylyltransferase (EC 2.7.7.41), encoded by 1423758_._3_._peg_._208.
- Glycerol-3-phosphate + CDP-1,2-diisohexadecanoylglycerol ⇌ CMP + Diisohexadecanoylphosphatidylglycerophosphate in the cytosol. isohexadecanoyl-CDPdiacylglycerol:sn-glycerol-3-phosphate 3-phosphatidyltransferase (EC 2.7.8.5), encoded by 1423758_._3_._peg_._733.
- CMP-N-acetylneuraminate + GT1a ⇌ CMP + H+ + GQ1 in the cytosol. rxn03463 (EC 2.4.99.8), encoded by 1423758_._3_._peg_._878.
- H2O + LACT ⇌ D-Glucose + Galactose in the cytosol. Lactose galactohydrolase (EC 3.2.1.108, 3.2.1.23), encoded by 1423758_._3_._peg_._1240 or 1423758_._3_._peg_._1240.
- H2O + Maltopentaose ⇌ D-Glucose + Maltotetraose in the cytosol. Maltodextrin glucosidase (maltopentaose), encoded by 1423758_._3_._peg_._688.
- H2O + Maltohexaose ⇌ D-Glucose + Maltopentaose in the cytosol. Maltodextrin glucosidase (maltohexaose), encoded by 1423758_._3_._peg_._688.
- H2O + Maltotetraose ⇌ D-Glucose + Amylotriose in the cytosol. Maltodextrin glucosidase (maltotetraose), encoded by 1423758_._3_._peg_._688.
- D-Glucose ⇌ D-Fructose in the cytosol. D-glucose aldose-ketose-isomerase (EC 5.3.1.5), encoded by 1423758_._3_._peg_._388.
- ATP + D-Fructose ⇌ ADP + H+ + D-fructose-6-phosphate in the cytosol. ATP:D-fructose 6-phosphotransferase (EC 2.7.1.1, 2.7.1.4), encoded by 1423758_._3_._peg_._1751.
- ITP + D-fructose-6-phosphate ⇌ H+ + IDP + D-fructose-1,6-bisphosphate in the cytosol. ITP:D-fructose-6-phosphate 1-phosphotransferase (EC 2.7.1.11), encoded by 1423758_._3_._peg_._1850 or 1423758_._3_._peg_._1851.
- UTP + D-fructose-6-phosphate ⇌ UDP + H+ + D-fructose-1,6-bisphosphate in the cytosol. UTP:D-fructose-6-phosphate 1-phosphotransferase (EC 2.7.1.11), encoded by 1423758_._3_._peg_._1850 or 1423758_._3_._peg_._1851.
- ADP + D-fructose-6-phosphate ⇌ AMP + 2 H+ + D-fructose-1,6-bisphosphate in the cytosol. ADP:D-fructose-6-phosphate 1-phosphotransferase (EC 2.7.1.146), encoded by 1423758_._3_._peg_._616.
- CTP + D-fructose-6-phosphate ⇌ H+ + CDP + D-fructose-1,6-bisphosphate in the cytosol. CTP:D-fructose-6-phosphate 1-phosphotransferase (EC 2.7.1.11), encoded by 1423758_._3_._peg_._1850 or 1423758_._3_._peg_._1851.
- D-mannose-6-phosphate ⇌ D-fructose-6-phosphate in the cytosol. D-mannose-6-phosphate aldose-ketose-isomerase (EC 5.3.1.8), encoded by 1423758_._3_._peg_._394.
- D-glucose-6-phosphate ⇌ D-fructose-6-phosphate in the cytosol. D-glucose-6-phosphate aldose-ketose-isomerase (EC 5.3.1.9), encoded by 1423758_._3_._peg_._388.
- H2O + D-Fructose 2,6-bisphosphate ⇌ Phosphate + 2 H+ + D-fructose-6-phosphate in the cytosol. beta-D-fructose-2,6-bisphosphate 2-phosphohydrolase (EC 3.1.3.46), encoded by 1423758_._3_._peg_._164.
- H2O + Maltoheptaose ⇌ D-Glucose + Maltohexaose in the cytosol. Maltodextrin glucosidase (maltoheptaose), encoded by 1423758_._3_._peg_._688.
- H2O + GA1 ⇌ Galactose + GA2 in the cytosol. Gal-beta1->3GalNAc-beta1->4Gal-beta1->4Glc-beta1->1'Cer galactohydrolase (EC 3.2.1.23), encoded by 1423758_._3_._peg_._1240.
- ATP + Nucleoside phosphate ⇌ ADP + NDP in the cytosol. ATP:nucleoside-phosphate phosphotransferase (EC 2.7.4.4), encoded by 1423758_._3_._peg_._873.
- CTP + 1,2-ditetradec-7-enoyl-sn-glycerol 3-phosphate ⇌ PPi + H+ + CDP-1,2-ditetradec-7-enoylglycerol in the cytosol. CDP-diacylglycerol synthetase (n-C14:1) (EC 2.7.7.41), encoded by 1423758_._3_._peg_._208.
- Glycerol-3-phosphate + CDP-1,2-ditetradec-7-enoylglycerol ⇌ CMP + Phosphatidylglycerophosphate ditetradec-7-enoyl in the cytosol. Phosphatidylglycerol synthase (n-C14:1) (EC 2.7.8.5), encoded by 1423758_._3_._peg_._733.
- H2O + Glycerophosphoglycerol ⇌ H+ + Glycerol-3-phosphate + Glycerol in the cytosol. Glycerophosphodiester phosphodiesterase (Glycerophosphoglycerol) (EC 3.1.4.46), encoded by 1423758_._3_._peg_._1479 or 1423758_._3_._peg_._667.
- Glycerol-3-phosphate + CDP-1,2-diisopentadecanoylglycerol ⇌ CMP + Diisopentadecanoylphosphatidylglycerophosphate in the cytosol. isopentadecanoyl-CDPdiacylglycerol:sn-glycerol-3-phosphate 3-phosphatidyltransferase (EC 2.7.8.5), encoded by 1423758_._3_._peg_._733.
- Glycerol-3-phosphate + CDP-1,2-dianteisopentadecanoylglycerol ⇌ CMP + Dianteisopentadecanoylphosphatidylglycerophosphate in the cytosol. anteisopentadecanoyl-CDPdiacylglycerol:sn-glycerol-3-phosphate 3-phosphatidyltransferase (EC 2.7.8.5), encoded by 1423758_._3_._peg_._733.
- Glycerol-3-phosphate + CDP-1,2-dihexadecanoylglycerol ⇌ CMP + Phosphatidylglycerophosphate dihexadecanoyl in the cytosol. Phosphatidylglycerol synthase (n-C16:0) (EC 2.7.8.5), encoded by 1423758_._3_._peg_._733.
- Glycerol-3-phosphate + CDP-1,2-dioctadec-11-enoylglycerol ⇌ CMP + Phosphatidylglycerophosphate dioctadec-11-enoyl in the cytosol. Phosphatidylglycerol synthase (n-C18:1) (EC 2.7.8.5), encoded by 1423758_._3_._peg_._733.
- Glycerol-3-phosphate + CDP-1,2-dioctadecanoylglycerol ⇌ CMP + Phosphatidylglycerophosphate dioctadecanoyl in the cytosol. Phosphatidylglycerol synthase (n-C18:0) (EC 2.7.8.5), encoded by 1423758_._3_._peg_._733.
- Glycerol-3-phosphate + CDP-1,2-dianteisoheptadecanoylglycerol ⇌ CMP + Dianteisoheptadecanoylphosphatidylglycerophosphate in the cytosol. anteisoheptadecanoyl-CDPdiacylglycerol:sn-glycerol-3-phosphate 3-phosphatidyltransferase (EC 2.7.8.5), encoded by 1423758_._3_._peg_._733.
- H2O + Dianteisoheptadecanoylphosphatidylglycerophosphate → Phosphate + H+ + Dianteisoheptadecanoylphosphatidylglycerol in the cytosol. anteisoheptadecanoyl-Phosphatidylglycerophosphate phosphohydrolase (EC 3.1.3.27), no gene assigned.
- 2 Dianteisoheptadecanoylphosphatidylglycerol → Glycerol + Anteisoheptadecanoylcardiolipin (B. subtilis) in the cytosol. anteisoheptadecanoyl-cardiolipin synthase, no gene assigned.
- Glycerol-3-phosphate + CDP-1,2-ditetradecanoylglycerol ⇌ CMP + Phosphatidylglycerophosphate ditetradecanoyl in the cytosol. Phosphatidylglycerol synthase (n-C14:0) (EC 2.7.8.5), encoded by 1423758_._3_._peg_._733.
- Glycerol-3-phosphate + CDP-1,2-diisoheptadecanoylglycerol ⇌ CMP + Diisoheptadecanoylphosphatidylglycerophosphate in the cytosol. isoheptadecanoyl-CDPdiacylglycerol:sn-glycerol-3-phosphate 3-phosphatidyltransferase (EC 2.7.8.5), encoded by 1423758_._3_._peg_._733.
- H2O + Diisoheptadecanoylphosphatidylglycerophosphate → Phosphate + H+ + Diisoheptadecanoylphosphatidylglycerol in the cytosol. isoheptadecanoyl-Phosphatidylglycerophosphate phosphohydrolase (EC 3.1.3.27), no gene assigned.
- 2 Diisoheptadecanoylphosphatidylglycerol → Glycerol + Isoheptadecanoylcardiolipin (B. subtilis) in the cytosol. isoheptadecanoyl-cardiolipin synthase, no gene assigned.
- Glycerol-3-phosphate + CDP-1,2-diisotetradecanoylglycerol ⇌ CMP + Diisotetradecanoylphosphatidylglycerophosphate in the cytosol. isotetradecanoyl-CDPdiacylglycerol:sn-glycerol-3-phosphate 3-phosphatidyltransferase (EC 2.7.8.5), encoded by 1423758_._3_._peg_._733.
- Glycerol-3-phosphate + CDP-1,2-didodecanoylglycerol ⇌ CMP + Phosphatidylglycerophosphate didodecanoyl in the cytosol. Phosphatidylglycerol synthase (n-C12:0) (EC 2.7.8.5), encoded by 1423758_._3_._peg_._733.
- Glycerol-3-phosphate + CDP-1,2-dihexadec-9-enoylglycerol ⇌ CMP + Phosphatidylglycerophosphate dihexadec-9-enoyl in the cytosol. Phosphatidylglycerol synthase (n-C16:1) (EC 2.7.8.5), encoded by 1423758_._3_._peg_._733.
- 2 H+ + Glycerol-3-phosphate + ocdca → H2O + 2-octadecanoyl-sn-glycerol 3-phosphate in the cytosol. Lysophospholipase L2 (2-acylglycerophosphotidate, n-C18:0) (EC 3.1.1.5), no gene assigned.
- H+ + ocdca + 2-octadecanoyl-sn-glycerol 3-phosphate → H2O + 1,2-dioctadecanoyl-sn-glycerol 3-phosphate in the cytosol. Phospholipase A1 (phosphatidate, n-C18:0) (periplasm) (EC 3.1.1.32), no gene assigned.
- CTP + 1,2-dioctadecanoyl-sn-glycerol 3-phosphate ⇌ PPi + H+ + CDP-1,2-dioctadecanoylglycerol in the cytosol. CDP-diacylglycerol synthetase (n-C18:0) (EC 2.7.7.41), encoded by 1423758_._3_._peg_._208.
- H2O + 1,2-dioctadecanoyl-sn-glycerol 3-phosphate → Phosphate + H+ + 1,2-Diacyl-sn-glycerol dioctadecanoyl in the cytosol. Phosphatidate phosphatase (n-C18:0) (EC 3.1.3.4), no gene assigned.
- UDP-glucose + 1,2-Diacyl-sn-glycerol dioctadecanoyl → UDP + Monoglucosyl-1,2 distearoylglycerol in the cytosol. stearoyl-UDP-glucosyltransferase (monoglucosyl), no gene assigned.
- UDP-glucose + Monoglucosyl-1,2 distearoylglycerol → UDP + Diglucosyl-1,2 distearoylglycerol in the cytosol. stearoyl-UDP-glucosyltransferase (diglucosyl), no gene assigned.
- 24 CDPglycerol + Diglucosyl-1,2 distearoylglycerol ⇌ 24 CMP + 24 H+ + Stearoyllipoteichoic acid (n=24), linked, unsubstituted in the cytosol. stearoyl-lipoteichoic acid synthesis (n=24), linked, unsubstituted (EC 2.7.8.12), encoded by 1423758_._3_._peg_._1906.
- 24 UDP-glucose + Stearoyllipoteichoic acid (n=24), linked, unsubstituted ⇌ 24 UDP + Stearoyllipoteichoic acid (n=24), linked, glucose substituted in the cytosol. stearoyl-lipoteichoic acid synthesis (n=24), linked, glucose substituted (EC 2.4.1.52), encoded by 1423758_._3_._peg_._1903.
- 24 ATP + 24 D-Alanine + Stearoyllipoteichoic acid (n=24), linked, unsubstituted → 24 PPi + 24 AMP + 48 H+ + Stearoyllipoteichoic acid (n=24), linked, D-alanine substituted in the cytosol. stearoyl-lipoteichoic acid synthesis (n=24), unlinked, D-alanine substituted, encoded by 1423758_._3_._peg_._1811.
- 24 UDP-N-acetylglucosamine + Stearoyllipoteichoic acid (n=24), linked, unsubstituted → 24 UDP + Stearoyllipoteichoic acid (n=24), linked, N-acetyl-D-glucosamine in the cytosol. stearoyl-lipoteichoic acid synthesis (n=24), linked, N-acetylglucosamine substituted (EC 2.7.8.-), no gene assigned.
- Glycerol-3-phosphate + fa12coa → CoA + 1-anteisoheptadecanoyl-sn-glycerol 3-phosphate in the cytosol. anteisoheptadecanoyl-glycerol-3-phosphate O-acyltransferase (EC 2.3.1.15), no gene assigned.
- fa12coa + 1-anteisoheptadecanoyl-sn-glycerol 3-phosphate → CoA + H+ + 1,2-dianteisoheptadecanoyl-sn-glycerol 3-phosphate in the cytosol. anteisoheptadecanoyl-1-acylglycerol-3-phosphate O-acyltransferase (EC 2.3.1.51), no gene assigned.
- CTP + 1,2-dianteisoheptadecanoyl-sn-glycerol 3-phosphate ⇌ PPi + H+ + CDP-1,2-dianteisoheptadecanoylglycerol in the cytosol. anteisoheptadecanoyl-phosphatidate cytidylyltransferase (EC 2.7.7.41), encoded by 1423758_._3_._peg_._208.
- L-Serine + CDP-1,2-dianteisoheptadecanoylglycerol → CMP + 2 H+ + Dianteisoheptadecanoylphosphatidylserine in the cytosol. anteisoheptadecanoyl-CDPdiacylglycerol-serine O-phosphatidyltransferase (EC 2.7.8.8), no gene assigned.
- 2 H+ + Dianteisoheptadecanoylphosphatidylserine → CO2 + Dianteisoheptadecanoylphosphatidylethanolamine in the cytosol. anteisoheptadecanoyl-phosphatidylserine decarboxylase (EC 4.1.1.65), no gene assigned.
- H2O + 1,2-dianteisoheptadecanoyl-sn-glycerol 3-phosphate → Phosphate + H+ + 1,2-Dianteisoheptadecanoyl-sn-glycerol in the cytosol. anteisoheptadecanoyl-phosphatidic acid phosphatase (EC 3.1.3.4), no gene assigned.
- UDP-glucose + 1,2-Dianteisoheptadecanoyl-sn-glycerol → UDP + Monoglucosyl-1,2 dianteisoheptadecanoylglycerol in the cytosol. anteisoheptadecanoyl-UDP-glucosyltransferase (monoglucosyl), no gene assigned.
- UDP-glucose + Monoglucosyl-1,2 dianteisoheptadecanoylglycerol → UDP + Diglucosyl-1,2 dianteisoheptadecanoylglycerol in the cytosol. anteisoheptadecanoyl-UDP-glucosyltransferase (diglucosyl), no gene assigned.
- 24 CDPglycerol + Diglucosyl-1,2 dianteisoheptadecanoylglycerol ⇌ 24 CMP + 24 H+ + Anteisoheptadecanoyllipoteichoic acid (n=24), linked, unsubstituted in the cytosol. anteisoheptadecanoyl-lipoteichoic acid synthesis (n=24), linked, unsubstituted (EC 2.7.8.12), encoded by 1423758_._3_._peg_._1906.
- 24 UDP-glucose + Anteisoheptadecanoyllipoteichoic acid (n=24), linked, unsubstituted ⇌ 24 UDP + Anteisoheptadecanoyllipoteichoic acid (n=24), linked, glucose substituted in the cytosol. anteisoheptadecanoyl-lipoteichoic acid synthesis (n=24), linked, glucose substituted (EC 2.4.1.52), encoded by 1423758_._3_._peg_._1903.
- 24 ATP + 24 D-Alanine + Anteisoheptadecanoyllipoteichoic acid (n=24), linked, unsubstituted → 24 PPi + 24 AMP + 48 H+ + Anteisoheptadecanoyllipoteichoic acid (n=24), linked, D-alanine substituted in the cytosol. anteisoheptadecanoyl-lipoteichoic acid synthesis (n=24), unlinked, D-alanine substituted, encoded by 1423758_._3_._peg_._1811.
- 24 UDP-N-acetylglucosamine + Anteisoheptadecanoyllipoteichoic acid (n=24), linked, unsubstituted → 24 UDP + Anteisoheptadecanoyllipoteichoic acid (n=24), linked, N-acetyl-D-glucosamine in the cytosol. anteisoheptadecanoyl-lipoteichoic acid synthesis (n=24), linked, N-acetylglucosamine substituted (EC 2.7.8.-), no gene assigned.
- Glycerol-3-phosphate + fa11coa → CoA + 1-isoheptadecanoyl-sn-glycerol 3-phosphate in the cytosol. isoheptadecanoyl-glycerol-3-phosphate O-acyltransferase (EC 2.3.1.15), no gene assigned.
- fa11coa + 1-isoheptadecanoyl-sn-glycerol 3-phosphate → CoA + H+ + 1,2-diisoheptadecanoyl-sn-glycerol 3-phosphate in the cytosol. isoheptadecanoyl-1-acylglycerol-3-phosphate O-acyltransferase (EC 2.3.1.51), no gene assigned.
- CTP + 1,2-diisoheptadecanoyl-sn-glycerol 3-phosphate ⇌ PPi + H+ + CDP-1,2-diisoheptadecanoylglycerol in the cytosol. isoheptadecanoyl-phosphatidate cytidylyltransferase (EC 2.7.7.41), encoded by 1423758_._3_._peg_._208.
- L-Serine + CDP-1,2-diisoheptadecanoylglycerol → CMP + 2 H+ + Diisoheptadecanoylphosphatidylserine in the cytosol. isoheptadecanoyl-CDPdiacylglycerol-serine O-phosphatidyltransferase (EC 2.7.8.8), no gene assigned.
- 2 H+ + Diisoheptadecanoylphosphatidylserine → CO2 + Diisoheptadecanoylphosphatidylethanolamine in the cytosol. isoheptadecanoyl-phosphatidylserine decarboxylase (EC 4.1.1.65), no gene assigned.
- H2O + 1,2-diisoheptadecanoyl-sn-glycerol 3-phosphate → Phosphate + H+ + 1,2-Diisoheptadecanoyl-sn-glycerol in the cytosol. isoheptadecanoyl-phosphatidic acid phosphatase (EC 3.1.3.4), no gene assigned.
- UDP-glucose + 1,2-Diisoheptadecanoyl-sn-glycerol → UDP + Monoglucosyl-1,2 diisoheptadecanoylglycerol in the cytosol. isoheptadecanoyl-UDP-glucosyltransferase (monoglucosyl), no gene assigned.
- UDP-glucose + Monoglucosyl-1,2 diisoheptadecanoylglycerol → UDP + Diglucosyl-1,2 diisoheptadecanoylglycerol in the cytosol. isoheptadecanoyl-UDP-glucosyltransferase (diglucosyl), no gene assigned.
- 24 CDPglycerol + Diglucosyl-1,2 diisoheptadecanoylglycerol ⇌ 24 CMP + 24 H+ + Isoheptadecanoyllipoteichoic acid (n=24), linked, unsubstituted in the cytosol. isoheptadecanoyl-lipoteichoic acid synthesis (n=24), linked, unsubstituted (EC 2.7.8.12), encoded by 1423758_._3_._peg_._1906.
- 24 UDP-glucose + Isoheptadecanoyllipoteichoic acid (n=24), linked, unsubstituted ⇌ 24 UDP + Isoheptadecanoyllipoteichoic acid (n=24), linked, glucose substituted in the cytosol. isoheptadecanoyl-lipoteichoic acid synthesis (n=24), linked, glucose substituted (EC 2.4.1.52), encoded by 1423758_._3_._peg_._1903.
- 24 ATP + 24 D-Alanine + Isoheptadecanoyllipoteichoic acid (n=24), linked, unsubstituted → 24 PPi + 24 AMP + 48 H+ + Isoheptadecanoyllipoteichoic acid (n=24), linked, D-alanine substituted in the cytosol. isoheptadecanoyl-lipoteichoic acid synthesis (n=24), unlinked, D-alanine substituted, encoded by 1423758_._3_._peg_._1811.
- 24 UDP-N-acetylglucosamine + Isoheptadecanoyllipoteichoic acid (n=24), linked, unsubstituted → 24 UDP + Isoheptadecanoyllipoteichoic acid (n=24), linked, N-acetyl-D-glucosamine in the cytosol. isoheptadecanoyl-lipoteichoic acid synthesis (n=24), linked, N-acetylglucosamine substituted (EC 2.7.8.-), no gene assigned.
- CMP-N-acetylneuraminate + GD1a ⇌ CMP + H+ + GT1b in the cytosol. rxn03185 (EC 2.4.99.8), encoded by 1423758_._3_._peg_._878.
- NAD + (R)-Mandelate ⇌ NADH + H+ + Benzoylformate in the cytosol. rxn02687 (EC 1.1.1.379, 1.2.1.-), encoded by 1423758_._3_._peg_._159.
- H+ + 2-Aryl-2-methylmalonate ⇌ CO2 + 2-Arylpropionate in the cytosol. 2-Aryl-2-methylmalonate carboxy-lyase (EC 4.1.1.76), encoded by 1423758_._3_._peg_._1295.
- ATP + Volemulose ⇌ ADP + Sedoheptulose 1-phosphate in the cytosol. ATP:sedoheptulose 1-phosphotransferase (EC 2.7.1.3), encoded by 1423758_._3_._peg_._513.
- NADH + 2 H+ + Riboflavin ⇌ NAD + Reduced riboflavin in the cytosol. reduced-riboflavin:NAD+ oxidoreductase (EC 1.5.1.30, 1.5.1.41), encoded by 1423758_._3_._peg_._881.
- NAD + TTP ⇌ NADP + H+ + dTDP in the cytosol. NAD kinase (dTTP) (EC 2.7.1.23), encoded by 1423758_._3_._peg_._748.
- H2O + gly-pro-L → Glycine + L-Proline in the cytosol. methionyl aminopeptidase, encoded by 1423758_._3_._peg_._594 or 1423758_._3_._peg_._885.
- CTP + 1,2-diisotetradecanoyl-sn-glycerol 3-phosphate ⇌ PPi + H+ + CDP-1,2-diisotetradecanoylglycerol in the cytosol. isotetradecanoyl-phosphatidate cytidylyltransferase (EC 2.7.7.41), encoded by 1423758_._3_._peg_._208.
- L-Lactate + Ubiquinone-8 → Pyruvate + Ubiquinol-8 in the cytosol. lactate oxidation (EC 1.1.2.3), encoded by 1423758_._3_._peg_._1136 or 1423758_._3_._peg_._1312 or 1423758_._3_._peg_._1495.
- TPP + ALCTT ⇌ Pyruvate + 2-Hydroxyethyl-ThPP in the cytosol. 2-Acetolactate pyruvate-lyase (carboxylating) (EC 2.2.1.6), encoded by 1423758_._3_._peg_._399.
- H2O + H+ + Biuret ⇌ CO2 + NH3 + Urea in the cytosol. Biuret amidohydrolase (EC 3.5.1.84), encoded by 1423758_._3_._peg_._1703 or 1423758_._3_._peg_._312.
- ATP + NH3 + Undecaprenyl-diphospho-N-acetylmuramoyl-(N-acetylglucosamine)-L-alanyl-D-glutamyl-L-lysyl-D-alanyl-D-alanine → ADP + Phosphate + H+ + Undecaprenyl-diphospho-N-acetylmuramoyl-(N-acetylglucosamine)-L-alanyl-D-glutaminyl-L-lysyl-D-alanyl-D-alanine in the cytosol. Undecaprenyl-diphospho-N-acetylmuramoyl-(N-acetylglucosamine)- (EC 6.3.1.2), encoded by 1423758_._3_._peg_._986.